One subsystem of Lactobacillus agilis strain UMNLA1 (Tjmoutinho/Lactobacillus), a genome-scale metabolic model of Ligilactobacillus agilis: 53 reactions and 37 genes.
The model file names no subsystems; reactions are grouped by the subsystem or pathway that their identifiers have in BiGG, VMH, KEGG or MetaCyc, so a group may be only a fragment of its pathway.

1. ATP phosphohydrolase (protein-secreting), EC 3.6.1.15, 3.6.1.3, 3.6.1.5
   H2O + ATP => ADP + Phosphate + H+  (cytosol)
   Genes: 1601_._14_._peg_._1854 or 1601_._14_._peg_._2146

2. guanosine-3',5'-bis(diphosphate) 3'-diphosphohydrolase, EC 3.1.7.2
   H2O + Guanosine 3',5'-bis(diphosphate) => PPi + GDP  (cytosol)
   Genes: 1601_._14_._peg_._756

3. ATP:AMP phosphotransferase, EC 2.7.4.3
   ATP + AMP + H+ <=> 2 ADP  (cytosol)
   Genes: 1601_._14_._peg_._664

4. 2'-Deoxyguanosine 5'-triphosphate:oxydized-thioredoxin 2'-oxidoreductase, EC 1.17.4.2
   GTP + trdrd => H2O + dGTP + trdox  (cytosol)
   Genes: 1601_._14_._peg_._1999

5. 5-phosphoribosylamine:diphosphate phospho-alpha-D-ribosyltransferase (glutamate-amidating), EC 2.4.2.14
   H2O + L-Glutamine + PRPP => PPi + L-Glutamate + H+ + 5-Phosphoribosylamine  (cytosol)
   Genes: 1601_._14_._peg_._717

6. 5-Phospho-D-ribosylamine:glycine ligase (ADP-forming), EC 6.3.4.13
   ATP + Glycine + 5-Phosphoribosylamine => ADP + Phosphate + H+ + GAR  (cytosol)
   Genes: 1601_._14_._peg_._713

7. 10-Formyltetrahydrofolate:5'-phosphoribosylglycinamide formyltransferase, EC 2.1.2.2
   10-Formyltetrahydrofolate + GAR <=> H+ + Tetrahydrofolate + N-Formyl-GAR  (cytosol)
   Genes: 1601_._14_._peg_._715 or 1601_._14_._peg_._715

8. 10-Formyltetrahydrofolate:5'-phosphoribosyl-5-amino-4-imidazolecarboxamide formyltransferase, EC 2.1.2.3
   10-Formyltetrahydrofolate + AICAR <=> Tetrahydrofolate + FAICAR  (cytosol)
   Genes: 1601_._14_._peg_._714 and 1601_._14_._peg_._714

9. IMP 1,2-hydrolase (decyclizing), EC 2.1.2.3, 3.5.4.10
   H2O + IMP <=> FAICAR  (cytosol)
   Genes: 1601_._14_._peg_._714 and 1601_._14_._peg_._714

10. 5'-Phosphoribosylformylglycinamide:L-glutamine amido-ligase (ADP-forming), EC 6.3.5.3
   H2O + ATP + L-Glutamine + N-Formyl-GAR => ADP + Phosphate + L-Glutamate + H+ + 5'-Phosphoribosylformylglycinamidine  (cytosol)
   Genes: 1601_._14_._peg_._718 and 1601_._14_._peg_._719 and 1601_._14_._peg_._720

11. 2-(Formamido)-N1-(5-phosphoribosyl)acetamidine cyclo-ligase (ADP-forming), EC 6.3.3.1
   ATP + 5'-Phosphoribosylformylglycinamidine <=> ADP + Phosphate + H+ + AIR  (cytosol)
   Genes: 1601_._14_._peg_._716 or 1601_._14_._peg_._716

12. Adenosine 5'-monophosphate phosphohydrolase, EC 3.1.3.5
   H2O + AMP => Phosphate + Adenosine  (cytosol)
   Genes: 1601_._14_._peg_._1620

13. Adenosine ribohydrolase, EC 3.2.2.1, 3.2.2.7, 3.2.2.8
   H2O + Adenosine <=> D-Ribose + Adenine  (cytosol)
   Genes: 1601_._14_._peg_._501 or 1601_._14_._peg_._751

14. Xanthosine ribohydrolase, EC 3.2.2.1, 3.2.2.8
   H2O + Xanthosine <=> D-Ribose + XAN  (cytosol)
   Genes: 1601_._14_._peg_._501 or 1601_._14_._peg_._751

15. Inosine ribohydrolase, EC 3.2.2.1, 3.2.2.2, 3.2.2.8
   H2O + Inosine <=> D-Ribose + HYXN  (cytosol)
   Genes: 1601_._14_._peg_._501 or 1601_._14_._peg_._751

16. Guanosine ribohydrolase, EC 3.2.2.1, 3.2.2.8
   H2O + Guanosine <=> D-Ribose + Guanine  (cytosol)
   Genes: 1601_._14_._peg_._501 or 1601_._14_._peg_._751

17. guanosine:phosphate alpha-D-ribosyltransferase, EC 2.4.2.1, 2.4.2.15
   Phosphate + Guanosine <=> Guanine + Ribose 1-phosphate  (cytosol)
   Genes: 1601_._14_._peg_._704

18. GMP:diphosphate 5-phospho-alpha-D-ribosyltransferase, EC 2.4.2.22, 2.4.2.7, 2.4.2.8
   PRPP + Guanine => PPi + H+ + GMP  (cytosol)
   Genes: 1601_._14_._peg_._1902

19. inosine-5'-phosphate:NADP+ oxidoreductase (aminating), EC 1.6.6.8, 1.7.1.7
   NADPH + 2 H+ + GMP => NADP + NH3 + IMP  (cytosol)
   Genes: 1601_._14_._peg_._984

20. IMP:L-aspartate ligase (GDP-forming), EC 6.3.4.4
   GTP + L-Aspartate + IMP => Phosphate + GDP + 2 H+ + Adenylosuccinate  (cytosol)
   Genes: 1601_._14_._peg_._1623

21. N6-(1,2-dicarboxyethyl)AMP AMP-lyase (fumarate-forming), EC 4.3.2.2
   Adenylosuccinate <=> AMP + Fumarate  (cytosol)
   Genes: 1601_._14_._peg_._727 or 1601_._14_._peg_._727

22. 1-(5'-Phosphoribosyl)-5-amino-4-(N-succinocarboxamide)-imidazole AMP-lyase, EC 4.3.2.2
   SAICAR <=> H+ + Fumarate + AICAR  (cytosol)
   Genes: 1601_._14_._peg_._727 or 1601_._14_._peg_._727

23. Inosine 5'-monophosphate phosphohydrolase, EC 3.1.3.5, 3.1.3.99
   H2O + IMP => Phosphate + Inosine  (cytosol)
   Genes: 1601_._14_._peg_._1620

24. inosine:phosphate alpha-D-ribosyltransferase, EC 2.4.2.1, 2.4.2.15
   Phosphate + Inosine <=> HYXN + Ribose 1-phosphate  (cytosol)
   Genes: 1601_._14_._peg_._704

25. IMP:diphosphate phospho-D-ribosyltransferase, EC 2.4.2.8
   PRPP + HYXN => PPi + H+ + IMP  (cytosol)
   Genes: 1601_._14_._peg_._1902

26. IMP:NAD+ oxidoreductase, EC 1.1.1.205
   H2O + NAD + IMP <=> NADH + H+ + XMP  (cytosol)
   Genes: 1601_._14_._peg_._2143

27. Xanthosine 5'-phosphate phosphohydrolase, EC 3.1.3.5
   H2O + XMP => Phosphate + Xanthosine  (cytosol)
   Genes: 1601_._14_._peg_._1620

28. Xanthosine:orthophosphate ribosyltransferase, EC 2.4.2.-, 2.4.2.1
   Phosphate + Xanthosine <=> XAN + Ribose 1-phosphate  (cytosol)
   Genes: 1601_._14_._peg_._704

29. XMP:pyrophosphate phosphoribosyltransferase, EC 2.4.2.22, 2.4.2.8
   PRPP + XAN => PPi + H+ + XMP  (cytosol)
   Genes: 1601_._14_._peg_._1902 or 1601_._14_._peg_._763

30. Adenosine:phosphate alpha-D-ribosyltransferase, EC 2.4.2.1
   Phosphate + Adenosine <=> Adenine + Ribose 1-phosphate  (cytosol)
   Genes: 1601_._14_._peg_._704

31. AMP:diphosphate phospho-D-ribosyltransferase, EC 2.4.2.7, 2.4.2.8
   PRPP + Adenine => PPi + AMP + H+  (cytosol)
   Genes: 1601_._14_._peg_._1012

32. Deoxyadenosine:orthophosphate ribosyltransferase, EC 2.4.2.1
   Phosphate + Deoxyadenosine <=> Adenine + deoxyribose-1-phosphate  (cytosol)
   Genes: 1601_._14_._peg_._704

33. Deoxyguanosine:orthophosphate ribosyltransferase, EC 2.4.2.1, 2.4.2.4
   Phosphate + Deoxyguanosine <=> Guanine + deoxyribose-1-phosphate  (cytosol)
   Genes: 1601_._14_._peg_._704

34. Deoxyinosine:orthophosphate ribosyltransferase, EC 2.4.2.1, 2.4.2.4
   Phosphate + Deoxyinosine <=> HYXN + deoxyribose-1-phosphate  (cytosol)
   Genes: 1601_._14_._peg_._704

35. urate-3-ribonucleoside:phosphate D-ribosyltransferase, EC 2.4.2.16
   Phosphate + Urate-3-ribonucleoside <=> Urate + Ribose 1-phosphate  (cytosol)
   Genes: 1601_._14_._peg_._700

36. Guanosine 5'-monophosphate phosphohydrolase, EC 3.1.3.5
   H2O + GMP => Phosphate + Guanosine  (cytosol)
   Genes: 1601_._14_._peg_._1620

37. ATP:GMP phosphotransferase, EC 2.7.4.8
   ATP + H+ + GMP <=> ADP + GDP  (cytosol)
   Genes: 1601_._14_._peg_._1031 or 1601_._14_._peg_._1031

38. ATP:adenosine 5'-phosphotransferase, EC 2.7.1.20, 2.7.1.74
   ATP + Adenosine <=> ADP + AMP + H+  (cytosol)
   Genes: 1601_._14_._peg_._1324

39. 1-(5-Phosphoribosyl)-5-amino-4-carboxyimidazole:L-aspartate ligase (ADP-forming), EC 6.3.2.6
   ATP + L-Aspartate + 5'-Phosphoribosyl-4-carboxy-5-aminoimidazole => ADP + Phosphate + H+ + SAICAR  (cytosol)
   Genes: 1601_._14_._peg_._721 or 1601_._14_._peg_._716

40. ADPribose ribophosphohydrolase, EC 3.6.1.-, 3.6.1.13, 3.6.1.21
   H2O + ADPribose => AMP + 2 H+ + ribose-5-phosphate  (cytosol)
   Genes: 1601_._14_._peg_._293

41. 2'-Deoxyadenosine 5'-diphosphate:oxidized-thioredoxin 2'-oxidoreductase, EC 1.17.4.1
   ADP + trdrd => H2O + dADP + trdox  (cytosol)
   Genes: 1601_._14_._peg_._1546 and 1601_._14_._peg_._1547 and 1601_._14_._peg_._1548

42. ATP:dAMP phosphotransferase, EC 2.7.4.11, 2.7.4.3
   ATP + H+ + dAMP <=> ADP + dADP  (cytosol)
   Genes: 1601_._14_._peg_._664

43. ATP:GTP 3'-diphosphotransferase, EC 2.7.6.5
   ATP + GTP <=> AMP + 2 H+ + Guanosine 5'-triphosphate,3'-diphosphate  (cytosol)
   Genes: 1601_._14_._peg_._756 or 1601_._14_._peg_._2009

44. ATP diphosphate-lyase (cyclizing; 3',5'-cyclic-AMP-forming), EC 4.6.1.1
   ATP => PPi + H+ + cAMP  (cytosol)
   Genes: 1601_._14_._peg_._1955 or 1601_._14_._peg_._1955

45. 2'-Deoxyguanosine 5'-diphosphate:oxidized-thioredoxin 2'-oxidoreductase, EC 1.17.4.1
   GDP + trdrd => H2O + dGDP + trdox  (cytosol)
   Genes: 1601_._14_._peg_._1546 and 1601_._14_._peg_._1547 and 1601_._14_._peg_._1548

46. ATP:(d)GMP phosphotransferase, EC 2.7.4.12, 2.7.4.8
   ATP + H+ + dGMP <=> ADP + dGDP  (cytosol)
   Genes: 1601_._14_._peg_._1031 or 1601_._14_._peg_._1031

47. 5-Hydroxyisourate amidohydrolase, EC 3.5.2.17
   H2O + 5-Hydroxyisourate => H+ + 5-Hydroxy-2-oxo-4-ureido-2,5-dihydro-1H-imidazole-5-carboxylate  (cytosol)
   Genes: 1601_._14_._peg_._482

48. rxn04457
   5-Hydroxy-2-oxo-4-ureido-2,5-dihydro-1H-imidazole-5-carboxylate => CO2 + (R)-Allantoin  (cytosol)

49. 2'-Deoxyadenosine 5'-triphosphate:oxydized-thioredoxin 2'-oxidoreductase, EC 1.17.4.2
   ATP + trdrd => H2O + dATP + trdox  (cytosol)
   Genes: 1601_._14_._peg_._1999

50. 2'-Deoxyguanosine 5'-monophosphate phosphohydrolase, EC 3.1.3.5
   H2O + dGMP => Phosphate + Deoxyguanosine  (cytosol)
   Genes: 1601_._14_._peg_._1620

51. ATP:deoxyguanosine 5'-phosphotransferase, EC 2.7.1.113
   ATP + Deoxyguanosine <=> ADP + H+ + dGMP  (cytosol)
   Genes: ((1601_._14_._peg_._1603 or 1601_._14_._peg_._731) and (1601_._14_._peg_._1603 or 1601_._14_._peg_._731)) or (1601_._14_._peg_._1603 or 1601_._14_._peg_._731)

52. ATP:deoxyadenosine 5'-phosphotransferase, EC 2.7.1.76
   ATP + Deoxyadenosine <=> ADP + H+ + dAMP  (cytosol)
   Genes: (1601_._14_._peg_._1603 or 1601_._14_._peg_._731) and (1601_._14_._peg_._1603 or 1601_._14_._peg_._731)

53. 2'-Deoxyadenosine 5'-monophosphate phosphohydrolase, EC 3.1.3.5
   H2O + dAMP => Phosphate + Deoxyadenosine  (cytosol)
   Genes: 1601_._14_._peg_._1620

Subsystem: Purine metabolism